One subsystem of Lactobacillus rhamnosus strain 24 (Tjmoutinho/Lactobacillus), a genome-scale metabolic model of Lacticaseibacillus rhamnosus: 10 reactions and 19 genes.
The model file names no subsystems; reactions are grouped by the subsystem or pathway that their identifiers have in BiGG, VMH, KEGG or MetaCyc, so a group may be only a fragment of its pathway.

- NAD + Sorbitol 6-phosphate <=> NADH + H+ + D-fructose-6-phosphate in the cytosol. D-sorbitol-6-phosphate:NAD 2-oxidoreductase (EC 1.1.1.140), encoded by (47715__SBML_DOTCSBML_DOT__peg_._2049 or 47715__SBML_DOTCSBML_DOT__peg_._2134) or (47715__SBML_DOTCSBML_DOT__peg_._2049 or 47715__SBML_DOTCSBML_DOT__peg_._2134).
- ATP + L-Fucose <=> ADP + H+ + L-Fucose 1-phosphate in the cytosol. ATP:6-deoxy-L-galactose 1-phosphotransferase (EC 2.7.1.52), encoded by 47715__SBML_DOTCSBML_DOT__peg_._1575.
- ATP + D-Fructose <=> ADP + H+ + D-fructose-1-phosphate in the cytosol. ATP:D-fructose 1-phosphotransferase (EC 2.7.1.3), encoded by 47715__SBML_DOTCSBML_DOT__peg_._1349.
- ATP + D-fructose-1-phosphate <=> ADP + H+ + D-fructose-1,6-bisphosphate in the cytosol. ATP:D-fructose-1-phosphate 6-phosphotransferase (EC 2.7.1.56), encoded by ((47715__SBML_DOTCSBML_DOT__peg_._2020 or 47715__SBML_DOTCSBML_DOT__peg_._2050 or 47715__SBML_DOTCSBML_DOT__peg_._414) and 47715__SBML_DOTCSBML_DOT__peg_._1575) or 47715__SBML_DOTCSBML_DOT__peg_._400.
- D-fructose-1-phosphate <=> Glycerone-phosphate + D-Glyceraldehyde in the cytosol. D-Fructose 1-phosphate D-glyceraldehyde-3-phosphate-lyase (EC 4.1.2.13), encoded by 47715__SBML_DOTCSBML_DOT__peg_._2403 or 47715__SBML_DOTCSBML_DOT__peg_._287 or 47715__SBML_DOTCSBML_DOT__peg_._942.
- L-Rhamnulose 1-phosphate <=> Glycerone-phosphate + L-Lactaldehyde in the cytosol. L-Rhamnulose-1-phosphate lactaldehyde-lyase (EC 4.1.2.19), encoded by (47715__SBML_DOTCSBML_DOT__peg_._1364 or 47715__SBML_DOTCSBML_DOT__peg_._1980) or 47715__SBML_DOTCSBML_DOT__peg_._935.
- L-Fucose <=> L-Fuculose in the cytosol. L-fucose aldose-ketose-isomerase (EC 5.3.1.25, 5.3.1.3), encoded by 47715__SBML_DOTCSBML_DOT__peg_._1982.
- L-Rhamnose <=> L-Rhamnulose in the cytosol. L-Rhamnose ketol-isomerase (EC 5.3.1.14), encoded by 47715__SBML_DOTCSBML_DOT__peg_._1979 or 47715__SBML_DOTCSBML_DOT__peg_._1979.
- ATP + L-Rhamnulose <=> ADP + H+ + L-Rhamnulose 1-phosphate in the cytosol. ATP:L-rhamnulose 1-phosphotransferase (EC 2.7.1.5), encoded by 47715__SBML_DOTCSBML_DOT__peg_._1977 or 47715__SBML_DOTCSBML_DOT__peg_._1983.
- D-mannose-6-phosphate <=> D-Mannose1-phosphate in the cytosol. D-Mannose 6-phosphate 1,6-phosphomutase (EC 5.4.2.8), encoded by 47715__SBML_DOTCSBML_DOT__peg_._592.

Subsystem: Fructose and mannose metabolism